Pyruvate metabolism in Lactobacillus reuteri MM2 3
Subsystem of AGORA2 Lactobacillus reuteri MM2 3, a genome-scale metabolic model of Lactobacillus reuteri MM2 3, version 2.01. It holds 12 reactions and 20 genes.
Reactions are grouped by the subsystem they have in other AGORA2 strains.

1. acetaldehyde dehydrogenase (acetylating) (ACALD), EC 1.2.1.10
   Acetaldehyde + CoA + NAD+ ⇌ Acetyl-CoA + H+ + NADH  (cytoplasm)
   Genes: 585517.3.peg.1026
   MetaNetX MNXR353

2. Acetyl-CoA:carbon-dioxide ligase (ADP-forming) (ACCOACL), EC 6.4.1.2
   Acetyl-CoA + Carboxybiotin-carboxyl-carrier protein → Holocarboxylase (biotin covalent bound to Lys residue of apoC) + Malonyl-CoA  (cytoplasm)
   Genes: 585517.3.peg.891 and 585517.3.peg.892
   MetaNetX MNXR48676

3. phosphotransacetylase (PTAr), EC 2.3.1.8
   Acetyl-CoA + phosphate ⇌ Acetyl phosphate + CoA  (cytoplasm)
   Genes: 585517.3.peg.1169
   MetaNetX MNXR4502

4. acetate kinase (ACKr), EC 2.7.2.1
   Acetate + ATP ⇌ Acetyl phosphate + ADP  (cytoplasm)
   Genes: 585517.3.peg.190 or 585517.3.peg.937
   MetaNetX MNXR390

5. acetoin dehydrogenase (ACTD), EC 1.1.1.5
   (R)-Acetoin + NAD+ → Diacetyl + H+ + NADH  (cytoplasm)
   Genes: 585517.3.peg.645
   MetaNetX MNXR15024

6. alcohol dehydrogenase (glycerol) (ALCD19), EC 1.1.1.1
   D-Glyceraldehyde + H+ + NADH ⇌ Glycerol + NAD+  (cytoplasm)
   Genes: (585517.3.peg.1026 and 585517.3.peg.51) or 585517.3.peg.692 or 585517.3.peg.730
   MetaNetX MNXR68334

7. D-Lactate dehydrogenase irreversible (D_LACD), EC 1.1.2.4, 1.1.2.5
   2 Ferricytochrome c + D-lactate → 2 Ferrocytochrome C + 2 H+ + Pyruvate  (cytoplasm)
   Genes: 585517.3.peg.1323 or 585517.3.peg.150 or 585517.3.peg.449 or 585517.3.peg.89
   MetaNetX MNXR68632

8. D-Lactate Dehydrogenase (LDH_D), EC 1.1.1.28
   D-lactate + NAD+ ⇌ H+ + NADH + Pyruvate  (cytoplasm)
   Genes: 585517.3.peg.1323 or 585517.3.peg.150 or 585517.3.peg.449 or 585517.3.peg.89
   Rhea 16372; KEGG R00704; MetaNetX MNXR101037

9. D-lactate dehydrogenase (LDH_D2), EC 1.1.2.4
   D-lactate + Ubiquinone-8 → Pyruvate + Ubiquinol-8  (cytoplasm)
   Genes: 585517.3.peg.1323 or 585517.3.peg.150 or 585517.3.peg.449 or 585517.3.peg.89
   MetaNetX MNXR69308

10. L-Lactate dehydrogenase, irreversible (L_LACD)
   2 Ferricytochrome c + L-lactate → 2 Ferrocytochrome C + 2 H+ + Pyruvate  (cytoplasm)
   Genes: 585517.3.peg.1356 or (585517.3.peg.1581 and 585517.3.peg.1700) or 585517.3.peg.364 or 585517.3.peg.593 or 585517.3.peg.820

11. L-Lactate dehydrogenase (ubiquinone) (L_LACD2), EC 1.1.2.3
   L-lactate + Ubiquinone-8 → Pyruvate + Ubiquinol-8  (cytoplasm)
   Genes: 585517.3.peg.1356 or (585517.3.peg.1581 and 585517.3.peg.1700) or 585517.3.peg.364 or 585517.3.peg.593 or 585517.3.peg.820
   MetaNetX MNXR55668

12. L-Lactate dehydrogenase (menaquinone) (L_LACD3), EC 1.1.2.3
   L-lactate + Menaquinone 8 → Menaquinol 8 + Pyruvate  (cytoplasm)
   Genes: 585517.3.peg.1356 or (585517.3.peg.1581 and 585517.3.peg.1700) or 585517.3.peg.364 or 585517.3.peg.593 or 585517.3.peg.820
   MetaNetX MNXR69304

Genes: 585517.3.peg.1026, 585517.3.peg.891, 585517.3.peg.892, 585517.3.peg.190, 585517.3.peg.937, 585517.3.peg.645, 585517.3.peg.51, 585517.3.peg.692, 585517.3.peg.730, 585517.3.peg.1323, 585517.3.peg.150, 585517.3.peg.449, 585517.3.peg.89, 585517.3.peg.1356, 585517.3.peg.1581, 585517.3.peg.1700, 585517.3.peg.364, 585517.3.peg.593, 585517.3.peg.820, 585517.3.peg.1169